4-amino-2-methyl-5-diphosphomethylpyrimidine biosynthesis (yeast) in Edwardsiella ictaluri
Subsystem of Edwardsiella_ictaluri_Metacyc (JunGeng/Microbiota-D3), a genome-scale metabolic model of Edwardsiella ictaluri. It holds 4 reactions and 4 genes.

1. 4-amino-2-methyl-5-phosphomethylpyrimidine kinase;HMP-P kinase;4-amino-2-methyl-5-hydroxymethylpyrimidine phosphate kinase;hydroxymethylpyrimidine phosphate (HMP-P) kinase, EC 2.7.4.7
   4-amino-2-methyl-5-(phosphooxymethyl)pyrimidine + ATP => ADP + 4-amino-2-methyl-5-(diphosphooxymethyl)pyrimidine  (system)
   Genes: thiD [WP_035610390.1]

2. pyridoxal kinase, EC 2.7.1.35
   ATP + pyridoxal => ADP + H+ + pyridoxal 5'-phosphate  (system)
   Genes: pdxY [WP_015871402.1]

3. amidophosphoribosyltransferase;phosphoribosylpyrophosphate amidotransferase, EC 2.4.2.14
   5-phospho-beta-D-ribosylamine + L-glutamate + diphosphate <=> L-glutamine + 5-phospho-alpha-D-ribose 1-diphosphate + H2O  (system)
   Genes: purF [WP_015871985.1]

4. pyridoxine 5'-phosphate oxidase II;pyridoxine-5'-phosphate oxidase, EC 1.4.3.5
   oxygen + pyridoxine 5'-phosphate => hydrogen peroxide + pyridoxal 5'-phosphate  (system)
   Genes: pdxH [WP_015871404.1]

Genes: thiD, pdxY, purF, pdxH